Gut microbiome atlas model msp_0047: Glycolysis / Gluconeogenesis
Organism: [Eubacterium] sp. CAG:115 (metagenomic species pangenome msp_0047)
23 reactions.
The model file names no subsystems; reactions are grouped by the subsystem or pathway that their identifiers have in BiGG, VMH, KEGG or MetaCyc, so a group may be only a fragment of its pathway.

1. Acetate:CoA ligase (ADP-forming), EC 6.2.1.13
   ATP + CoA + Acetate <-> ADP + Phosphate + Acetyl-CoA  (cytosol)

2. Acetate:CoA ligase (AMP-forming), EC 6.2.1.1
   ATP + CoA + Acetate + H+ -> PPi + AMP + Acetyl-CoA  (cytosol)

3. GTP:oxaloacetate carboxy-lyase (transphosphorylating), EC 4.1.1.32
   Oxaloacetate + GTP + H+ -> CO2 + GDP + Phosphoenolpyruvate  (cytosol)

4. ATP:pyruvate O2-phosphotransferase, EC 2.7.1.40
   ADP + Phosphoenolpyruvate -> ATP + Pyruvate  (cytosol)

5. pyruvate:thiamin diphosphate acetaldehydetransferase, EC 1.2.4.1, 2.2.1.6, 4.1.1.1
   Pyruvate + TPP + H+ -> CO2 + 2-Hydroxyethyl-ThPP  (cytosol)

6. 2-(alpha-Hydroxyethyl)thiamine diphosphate:lipoamide, EC 1.2.4.1
   Lipoamide + 2-Hydroxyethyl-ThPP -> TPP + S-Acetyldihydrolipoamide  (cytosol)

7. pyruvate:ferredoxin 2-oxidoreductase (CoA-acetylating), EC 1.2.7.1
   CoA + Pyruvate + 2 Oxidizedferredoxin -> CO2 + Acetyl-CoA + 2 H+ + 2 Reducedferredoxin  (cytosol)

8. 2-Phospho-D-glycerate hydro-lyase, EC 4.2.1.11
   2-Phospho-D-glycerate <-> H2O + Phosphoenolpyruvate  (cytosol)

9. ITP:oxaloacetate carboxy-lyase (transphosphorylating), EC 4.1.1.32
   Oxaloacetate + H+ + ITP -> CO2 + Phosphoenolpyruvate + IDP  (cytosol)

10. Ethanol:NADP+ oxidoreductase, EC 1.1.1.2, 1.1.1.71
   NADP + Ethanol <-> NADPH + H+ + Acetaldehyde  (cytosol)

11. Ethanol:NAD+ oxidoreductase, EC 1.1.1.1, 1.1.1.71
   NAD + Ethanol <-> NADH + H+ + Acetaldehyde  (cytosol)

12. alpha-D-Glucose 1-phosphate 1,6-phosphomutase, EC 5.4.2.2, 5.4.2.5
   Glucose-1-phosphate <-> D-glucose-6-phosphate  (cytosol)

13. alpha-D-Glucose 6-phosphate ketol-isomerase, EC 5.1.3.15, 5.3.1.9
   D-glucose-6-phosphate <-> beta-D-Glucose 6-phosphate  (cytosol)

14. beta-D-Glucose 6-phosphate ketol-isomerase, EC 5.3.1.9
   beta-D-Glucose 6-phosphate <-> D-fructose-6-phosphate  (cytosol)

15. D-Glyceraldehyde-3-phosphate ketol-isomerase, EC 5.3.1.1
   Glyceraldehyde3-phosphate <-> Glycerone-phosphate  (cytosol)

16. D-Glyceraldehyde-3-phosphate:NAD+ oxidoreductase(phosphorylating), EC 1.2.1.12, 1.2.1.13, 1.2.1.59
   NAD + Phosphate + Glyceraldehyde3-phosphate <-> NADH + 1,3-Bisphospho-D-glycerate  (cytosol)

17. ATP:3-phospho-D-glycerate 1-phosphotransferase, EC 2.7.2.3
   ADP + 1,3-Bisphospho-D-glycerate -> ATP + H+ + 3-Phosphoglycerate  (cytosol)

18. 2-Phospho-D-glycerate 2,3-phosphomutase, EC 5.4.2.1, 5.4.2.4
   2-Phospho-D-glycerate <-> 3-Phosphoglycerate  (cytosol)

19. alpha-D-Glucose 1-epimerase, EC 5.1.3.3
   D-Glucose <-> beta-D-Glucose  (cytosol)

20. ATP:D-glucose 6-phosphotransferase, EC 2.7.1.1, 2.7.1.2
   ATP + beta-D-Glucose -> ADP + beta-D-Glucose 6-phosphate  (cytosol)

21. Arbutin 6-phosphate glucohydrolase, EC 3.2.1.86
   H2O + Arbutin-6P -> Quinol + beta-D-Glucose 6-phosphate  (cytosol)

22. Salicin 6-phosphate glucohydrolase, EC 3.2.1.86
   H2O + Salicin-6P -> beta-D-Glucose 6-phosphate + Saligenin  (cytosol)

23. Protein-N(pai)-phosphohistidine:sugar N(pai)-phosphotransferase, EC 2.7.1.69
   D-Glucose + H+ + Protein N-pros-phosphohistidine -> D-glucose-6-phosphate + Protein histidine  (cytosol)